KBase model GCF_000376585.1: Arginine and proline metabolism
Organism: Wolbachia endosymbiont of Drosophila simulans wNo
10 reactions and 4 genes.
The model file names no subsystems; reactions are grouped by the subsystem or pathway that their identifiers have in BiGG, VMH, KEGG or MetaCyc, so a group may be only a fragment of its pathway.

1. L-glutamate 5-semialdehyde dehydratase (spontaneous)
   L-Glutamate5-semialdehyde <=> H2O + H+ + 1-Pyrroline-5-carboxylate  (cytosol)

2. Proline dehydrogenase, EC 1.5.99.8
   FAD + L-Proline <=> FADH2 + 1-Pyrroline-5-carboxylate  (cytosol)
   Genes: WNO_RS03390

3. L-Proline:NAD+ 5-oxidoreductase, EC 1.5.1.2
   NADH + 2 H+ + 1-Pyrroline-5-carboxylate => NAD + L-Proline  (cytosol)

4. ATP:N-acetyl-L-glutamate 5-phosphotransferase, EC 2.7.2.8
   ATP + N-Acetyl-L-glutamate <=> ADP + n-acetylglutamyl-phosphate  (cytosol)
   Genes: WNO_RS04795

5. trans-4-Hydroxy-L-proline:(acceptor) oxidoreductase, EC 1.5.-.-
   FAD + trans-4-Hydroxy-L-proline <=> FADH2 + 3-Hydroxy-L-1-pyrroline-5-carboxylate  (cytosol)
   Genes: WNO_RS03390

6. L-Glutamate 5-semialdehyde:NAD+ oxidoreductase, EC 1.2.1.88, 1.5.1.12
   H2O + NAD + L-Glutamate5-semialdehyde => NADH + L-Glutamate + 2 H+  (cytosol)
   Genes: WNO_RS03390

7. N2-Acetyl-L-ornithine:2-oxoglutarate aminotransferase, EC 2.6.1.11
   2-Oxoglutarate + N-Acetylornithine <=> L-Glutamate + 2-Acetamido-5-oxopentanoate  (cytosol)
   Genes: WNO_RS02315 and WNO_RS02135

8. L-Ornithine:2-oxo-acid aminotransferase, EC 2.6.1.13
   L-Glutamate + L-Glutamate5-semialdehyde => 2-Oxoglutarate + Ornithine  (cytosol)

9. L-ornithine carboxy-lyase (putrescine-forming), EC 4.1.1.17
   Ornithine + H+ => CO2 + Putrescine  (cytosol)

10. L-Arginine iminohydrolase, EC 3.5.3.6
   NH3 + Citrulline => H2O + L-Arginine  (cytosol)